One subsystem of GCA_029023865.1 (dienerlab/2026_strain_course), a genome-scale metabolic model of an organism or community that the file does not name: 63 reactions and 7 genes.

- ATP + D-Fructose -> H+ + ADP + D-fructose-6-phosphate in the cytosol. ATP:D-fructose 6-phosphotransferase (EC 2.7.1.1, 2.7.1.2), encoded by CP118969_1_2260.
- ATP + D-fructose-6-phosphate -> H+ + ADP + D-fructose-1,6-bisphosphate in the cytosol. ATP:D-fructose-6-phosphate 1-phosphotransferase (EC 2.7.1.11), encoded by CP118969_1_1425.
- D-fructose-1,6-bisphosphate <-> Glycerone-phosphate + Glyceraldehyde3-phosphate in the cytosol. D-fructose-1,6-bisphosphate D-glyceraldehyde-3-phosphate-lyase (glycerone-phosphate-forming) (EC 4.1.2.13), encoded by CP118969_1_2120.
- H+ + NADH + Glycerone-phosphate -> NAD + Glycerol-3-phosphate in the cytosol. sn-Glycerol-3-phosphate:NAD+ 2-oxidoreductase (EC 1.1.1.94), encoded by CP118969_1_1429.
- Sedoheptulose 1,7-bisphosphate <-> D-Erythrose4-phosphate + Glycerone-phosphate in the cytosol. Sedoheptulose 1,7-bisphosphate D-glyceraldehyde-3-phosphate-lyase (EC 4.1.2.13), encoded by CP118969_1_2120.
- D-fructose-1-phosphate <-> Glycerone-phosphate + D-Glyceraldehyde in the cytosol. D-Fructose 1-phosphate D-glyceraldehyde-3-phosphate-lyase (EC 4.1.2.13), encoded by CP118969_1_2120.
- 1,6-di-O-phosphonato-beta-D-fructofuranose <-> Glycerone-phosphate + Glyceraldehyde3-phosphate in the cytosol. beta-D-fructose-1,6-bisphosphate D-glyceraldehyde-3-phosphate-lyase (glycerone-phosphate-forming) (EC 4.1.2.13), encoded by CP118969_1_2120.
- CTP + D-fructose-6-phosphate -> H+ + CDP + D-fructose-1,6-bisphosphate in the cytosol. CTP:D-fructose-6-phosphate 1-phosphotransferase (EC 2.7.1.11), encoded by CP118969_1_1425.
- UTP + D-fructose-6-phosphate -> H+ + UDP + D-fructose-1,6-bisphosphate in the cytosol. UTP:D-fructose-6-phosphate 1-phosphotransferase (EC 2.7.1.11), encoded by CP118969_1_1425.
- ITP + D-fructose-6-phosphate -> H+ + IDP + D-fructose-1,6-bisphosphate in the cytosol. ITP:D-fructose-6-phosphate 1-phosphotransferase (EC 2.7.1.11), encoded by CP118969_1_1425.
- D-glucose-6-phosphate <-> D-fructose-6-phosphate in the cytosol. D-glucose-6-phosphate aldose-ketose-isomerase (EC 5.3.1.9), encoded by CP118969_1_2390.
- beta-D-Glucose 6-phosphate <-> D-fructose-6-phosphate in the cytosol. beta-D-Glucose 6-phosphate ketol-isomerase (EC 5.3.1.9), encoded by CP118969_1_2390.
- D-Fructose + ITP -> H+ + IDP + D-fructose-6-phosphate in the cytosol. ITP:D-fructose 6-phosphotransferase (EC 2.7.1.1, 2.7.1.2), encoded by CP118969_1_2260.
- D-Fructose + dATP -> H+ + D-fructose-6-phosphate + dADP in the cytosol. dATP:D-fructose 6-phosphotransferase (EC 2.7.1.1, 2.7.1.2), encoded by CP118969_1_2260.
- ATP + D-Mannose -> H+ + ADP + D-mannose-6-phosphate in the cytosol. ATP:D-mannose 6-phosphotransferase (EC 2.7.1.1, 2.7.1.2), encoded by CP118969_1_2260.
- ITP + D-Mannose -> H+ + IDP + D-mannose-6-phosphate in the cytosol. ITP:D-mannose 6-phosphotransferase (EC 2.7.1.1, 2.7.1.2), encoded by CP118969_1_2260.
- dATP + D-Mannose -> H+ + D-mannose-6-phosphate + dADP in the cytosol. dATP:D-mannose 6-phosphotransferase (EC 2.7.1.1, 2.7.1.2), encoded by CP118969_1_2260.
- beta-D-Glucose + ATP -> H+ + ADP + beta-D-Glucose 6-phosphate in the cytosol. ATP:beta-D-glucose 6-phosphotransferase (EC 2.7.1.1, 2.7.1.2), encoded by CP118969_1_2260.
- D-glucose-6-phosphate <-> beta-D-Glucose 6-phosphate in the cytosol. alpha-D-Glucose 6-phosphate ketol-isomerase (EC 5.3.1.9), encoded by CP118969_1_2390.
- ATP + Sedoheptulose7-phosphate -> H+ + ADP + Sedoheptulose 1,7-bisphosphate in the cytosol. ATP:Sedoheptulose 7-phosphate 1-phosphotransferase (EC 2.7.1.11), encoded by CP118969_1_1425.
- CTP + Sedoheptulose7-phosphate -> H+ + CDP + Sedoheptulose 1,7-bisphosphate in the cytosol. CTP:Sedoheptulose 7-phosphate 1-phosphotransferase (EC 2.7.1.11), encoded by CP118969_1_1425.
- UTP + Sedoheptulose7-phosphate -> H+ + UDP + Sedoheptulose 1,7-bisphosphate in the cytosol. UTP:Sedoheptulose 7-phosphate 1-phosphotransferase (EC 2.7.1.11), encoded by CP118969_1_1425.
- ITP + Sedoheptulose7-phosphate -> H+ + IDP + Sedoheptulose 1,7-bisphosphate in the cytosol. ITP:Sedoheptulose 7-phosphate 1-phosphotransferase (EC 2.7.1.11), encoded by CP118969_1_1425.
- ATP + GLUM -> H+ + ADP + D-Glucosamine phosphate in the cytosol. ATP:D-glucosamine 6-phosphotransferase (EC 2.7.1.1, 2.7.1.2), encoded by CP118969_1_2260.
- ITP + GLUM -> H+ + IDP + D-Glucosamine phosphate in the cytosol. ITP:D-glucosamine 6-phosphotransferase (EC 2.7.1.1, 2.7.1.2), encoded by CP118969_1_2260.
- dATP + GLUM -> H+ + D-Glucosamine phosphate + dADP in the cytosol. dATP:D-glucosamine 6-phosphotransferase (EC 2.7.1.1, 2.7.1.2), encoded by CP118969_1_2260.
- ATP + D-Hexose -> ADP + D-Hexose 6-phosphate in the cytosol. ATP:D-hexose 6-phosphotransferase (EC 2.7.1.1, 2.7.1.2), encoded by CP118969_1_2260.
- ITP + D-Hexose -> IDP + D-Hexose 6-phosphate in the cytosol. ITP:D-hexose 6-phosphotransferase (EC 2.7.1.1, 2.7.1.2), encoded by CP118969_1_2260.
- dATP + D-Hexose -> dADP + D-Hexose 6-phosphate in the cytosol. dATP:D-hexose 6-phosphotransferase (EC 2.7.1.1, 2.7.1.2), encoded by CP118969_1_2260.
- ATP + Sorbitol -> H+ + ADP + Sorbitol 6-phosphate in the cytosol. ATP:D-hexose 6-phosphotransferase (EC 2.7.1.1, 2.7.1.2), encoded by CP118969_1_2260.
- ITP + Sorbitol -> H+ + IDP + Sorbitol 6-phosphate in the cytosol. ITP:D-hexose 6-phosphotransferase (EC 2.7.1.1, 2.7.1.2), encoded by CP118969_1_2260.
- dATP + Sorbitol -> H+ + dADP + Sorbitol 6-phosphate in the cytosol. dATP:D-hexose 6-phosphotransferase (EC 2.7.1.1, 2.7.1.2), encoded by CP118969_1_2260.
- ATP + D-Tagatose 6-phosphate -> H+ + ADP + D-Tagatose 1,6-biphosphate in the cytosol. ATP:D-tagatose-6-phosphate 1-phosphotransferase (EC 2.7.1.11), encoded by CP118969_1_1425.
- CTP + D-Tagatose 6-phosphate -> H+ + CDP + D-Tagatose 1,6-biphosphate in the cytosol. CTP:D-Tagatose 6-phosphate 1-phosphotransferase (EC 2.7.1.11), encoded by CP118969_1_1425.
- UTP + D-Tagatose 6-phosphate -> H+ + UDP + D-Tagatose 1,6-biphosphate in the cytosol. UTP:D-Tagatose 6-phosphate 1-phosphotransferase (EC 2.7.1.11), encoded by CP118969_1_1425.
- ITP + D-Tagatose 6-phosphate -> H+ + IDP + D-Tagatose 1,6-biphosphate in the cytosol. ITP:D-Tagatose 6-phosphate 1-phosphotransferase (EC 2.7.1.11), encoded by CP118969_1_1425.
- D-Glucose [extracellular space] + H+ [extracellular space] -> H+ [cytosol] + D-Glucose [cytosol]. D-glucose transport in via proton symport, encoded by CP118969_1_926 or CP118969_1_928.
- D-Glucose + ATP -> H+ + ADP + D-glucose-6-phosphate in the cytosol. ATP:D-glucose 6-phosphotransferase (EC 2.7.1.1, 2.7.1.2), encoded by CP118969_1_2260.
- D-Glucose + ITP -> H+ + D-glucose-6-phosphate + IDP in the cytosol. ITP:D-glucose 6-phosphotransferase (EC 2.7.1.1, 2.7.1.2), encoded by CP118969_1_2260.
- D-Glucose + dATP -> H+ + D-glucose-6-phosphate + dADP in the cytosol. dATP:D-glucose 6-phosphotransferase (EC 2.7.1.1, 2.7.1.2), encoded by CP118969_1_2260.
- ITP + ALPHA-D-GLUCOSE -> H+ + IDP + 6-O-phosphonato-alpha-D-glucopyranose in the cytosol. ITP:D-glucose 6-phosphotransferase (EC 2.7.1.1, 2.7.1.2), encoded by CP118969_1_2260.
- 6-O-phosphonato-alpha-D-glucopyranose <-> 6-O-phosphonato-beta-D-fructofuranose in the cytosol. alpha-D-Glucose 6-phosphate ketol-isomerase (EC 5.3.1.9), encoded by CP118969_1_2390.
- CTP + 6-O-phosphonato-beta-D-fructofuranose -> H+ + CDP + 1,6-di-O-phosphonato-beta-D-fructofuranose in the cytosol. CTP:D-fructose-6-phosphate 1-phosphotransferase (EC 2.7.1.11), encoded by CP118969_1_1425.
- UTP + 6-O-phosphonato-beta-D-fructofuranose -> H+ + UDP + 1,6-di-O-phosphonato-beta-D-fructofuranose in the cytosol. UTP:D-fructose-6-phosphate 1-phosphotransferase (EC 2.7.1.11), encoded by CP118969_1_1425.
- ITP + 6-O-phosphonato-beta-D-fructofuranose -> H+ + IDP + 1,6-di-O-phosphonato-beta-D-fructofuranose in the cytosol. ITP:D-fructose-6-phosphate 1-phosphotransferase (EC 2.7.1.11), encoded by CP118969_1_1425.
- ATP + 6-O-phosphonato-beta-D-fructofuranose -> H+ + ADP + 1,6-di-O-phosphonato-beta-D-fructofuranose in the cytosol. ATP:D-fructose-6-phosphate 1-phosphotransferase (EC 2.7.1.11), encoded by CP118969_1_1425.
- beta-D-Glucose + ITP -> H+ + IDP + beta-D-Glucose 6-phosphate in the cytosol. ITP:D-glucose 6-phosphotransferase (EC 2.7.1.1, 2.7.1.2), encoded by CP118969_1_2260.
- ATP + D-Fructose -> H+ + ADP + 6-O-phosphonato-beta-D-fructofuranose in the cytosol. ATP:D-fructose 6-phosphotransferase (EC 2.7.1.1, 2.7.1.2), encoded by CP118969_1_2260.
- D-Fructose + ITP -> H+ + IDP + 6-O-phosphonato-beta-D-fructofuranose in the cytosol. ITP:D-fructose 6-phosphotransferase (EC 2.7.1.1, 2.7.1.2), encoded by CP118969_1_2260.
- dATP + ALPHA-D-GLUCOSE -> H+ + dADP + 6-O-phosphonato-alpha-D-glucopyranose in the cytosol. dATP:D-glucose 6-phosphotransferase (EC 2.7.1.1, 2.7.1.2), encoded by CP118969_1_2260.
- beta-D-Glucose + dATP -> H+ + dADP + beta-D-Glucose 6-phosphate in the cytosol. dATP:D-glucose 6-phosphotransferase (EC 2.7.1.1, 2.7.1.2), encoded by CP118969_1_2260.
- D-Fructose + dATP -> H+ + dADP + 6-O-phosphonato-beta-D-fructofuranose in the cytosol. dATP:D-fructose 6-phosphotransferase (EC 2.7.1.1, 2.7.1.2), encoded by CP118969_1_2260.
- ATP + ALPHA-D-MANNOSE -> H+ + ADP + D-mannose-6-phosphate in the cytosol. ATP:D-mannose 6-phosphotransferase (EC 2.7.1.1, 2.7.1.2), encoded by CP118969_1_2260.
- ATP + beta-D-Mannose -> H+ + ADP + D-mannose-6-phosphate in the cytosol. ATP:D-mannose 6-phosphotransferase (EC 2.7.1.1, 2.7.1.2), encoded by CP118969_1_2260.
- ITP + ALPHA-D-MANNOSE -> H+ + IDP + D-mannose-6-phosphate in the cytosol. ITP:D-mannose 6-phosphotransferase (EC 2.7.1.1, 2.7.1.2), encoded by CP118969_1_2260.
- ITP + beta-D-Mannose -> H+ + IDP + D-mannose-6-phosphate in the cytosol. ITP:D-mannose 6-phosphotransferase (EC 2.7.1.1, 2.7.1.2), encoded by CP118969_1_2260.
- dATP + ALPHA-D-MANNOSE -> H+ + D-mannose-6-phosphate + dADP in the cytosol. dATP:D-mannose 6-phosphotransferase (EC 2.7.1.1, 2.7.1.2), encoded by CP118969_1_2260.
- dATP + beta-D-Mannose -> H+ + D-mannose-6-phosphate + dADP in the cytosol. dATP:D-mannose 6-phosphotransferase (EC 2.7.1.1, 2.7.1.2), encoded by CP118969_1_2260.
- ATP + ALPHA-D-GLUCOSE -> H+ + ADP + 6-O-phosphonato-alpha-D-glucopyranose in the cytosol. ATP:alpha-D-glucose 6-phosphotransferase (EC 2.7.1.1, 2.7.1.2), encoded by CP118969_1_2260.
- ATP + beta-D-Glucosamine -> H+ + ADP + D-Glucosamine phosphate in the cytosol. ATP:D-glucosamine 6-phosphotransferase (EC 2.7.1.1, 2.7.1.2), encoded by CP118969_1_2260.
- ITP + beta-D-Glucosamine -> H+ + IDP + D-Glucosamine phosphate in the cytosol. ITP:D-glucosamine 6-phosphotransferase (EC 2.7.1.1, 2.7.1.2), encoded by CP118969_1_2260.
- dATP + beta-D-Glucosamine -> H+ + D-Glucosamine phosphate + dADP in the cytosol. dATP:D-glucosamine 6-phosphotransferase (EC 2.7.1.1, 2.7.1.2), encoded by CP118969_1_2260.
- ATP + FRUCTOSE -> H+ + ADP + 6-O-phosphonato-beta-D-fructofuranose in the cytosol. ATP:D-fructose 6-phosphotransferase (EC 2.7.1.1, 2.7.1.2), encoded by CP118969_1_2260.

Genes: CP118969_1_2260, CP118969_1_1425, CP118969_1_2390, CP118969_1_1429, CP118969_1_2120, CP118969_1_926, CP118969_1_928

Subsystem: 1,3-propanediol biosynthesis (engineered)